Thiamine metabolism in Campylobacter hominis ATCC BAA-381
Subsystem of AGORA 1.03 Campylobacter hominis ATCC BAA-381, a genome-scale metabolic model of Campylobacter hominis ATCC BAA-381. It holds 4 reactions and 8 genes.

reaction | equation | compartment | EC | gene rule | PMID
thiazole phosphate synthesis | ATP + L-cysteine + 1-deoxy-D-xylulose 5-phosphate + L-tyrosine => 4-Hydroxy-benzyl alcohol + 4-Methyl-5-(2-phosphoethyl)-thiazole + L-alanine + AMP + CO2 + H2O + H+ + Diphosphate | cytosol | - | 6666666.58932.peg.1170 and 6666666.58932.peg.1169 and 6666666.58932.peg.45 and 6666666.58932.peg.1168 and 6666666.58932.peg.1171 | -
thiamine-phosphate diphosphorylase | 2-Methyl-4-amino-5-hydroxymethylpyrimidine diphosphate + 4-Methyl-5-(2-phosphoethyl)-thiazole + H+ => Diphosphate + Thiamin monophosphate | cytosol | 2.5.1.3 | 6666666.58932.peg.1167 or 6666666.58932.peg.443 | -
thiamine-phosphate kinase | ATP + Thiamin monophosphate => ADP + Thiamine diphosphate | cytosol | 2.7.4.16 | 6666666.58932.peg.702 | -
thiamine kinase | ATP + Thiamin => ADP + H+ + Thiamin monophosphate | cytosol | 2.7.1.89 | - | -

Genes: 6666666.58932.peg.1170, 6666666.58932.peg.1169, 6666666.58932.peg.45, 6666666.58932.peg.1168, 6666666.58932.peg.1171, 6666666.58932.peg.702, 6666666.58932.peg.1167, 6666666.58932.peg.443